Oxidative Phosphorylation in an organism or community that the file does not name
Subsystem of iIS312 (mtefagh/sparseQFCA.jl), a genome-scale metabolic model of an organism or community that the file does not name. It holds 7 reactions and 16 genes.
The model file names no subsystems; reactions are grouped by the subsystem or pathway that their identifiers have in BiGG, VMH, KEGG or MetaCyc, so a group may be only a fragment of its pathway.

1. ATP synthase  mitochondrial (ATPS3m), EC 3.6.3.14
   ADP C10H12N5O10P2 [mitochondrion] + 2 H+ [cytosol] + 1 H+ [extracellular space] + Phosphate [mitochondrion] + 1 L-Threonine [extracellular space] -> ATP C10H12N5O13P3 [mitochondrion] + H2O [mitochondrion] + 2 H+ [mitochondrion] + 1 L-Threonine [cytosol]
   Genes: TCDM_03646 and TCDM_04251 and TCDM_07023 and TCDM_08090 and TCDM_08665 and TCDM_11273 and TCDM_14522

2. NADH dehydrogenase  mitochondrial (NADH2_u6m), EC 1.6.99.3
   H+ + Nicotinamide adenine dinucleotide - reduced + Ubiquinone 6 C39H58O4 -> Nicotinamide adenine dinucleotide + Ubiquinol 6 C39H60O4  (mitochondrion)
   Genes: TCDM_02932

3. Cytochromecoxidase,mitochondrial (CYOO6m_1)
   3 Ferrocytochrome c C42H53FeN8O6S2 [mitochondrion] + 10.75 H+ [mitochondrion] + O2 [mitochondrion] + 0.5 Ubiquinol 6 C39H60O4 [mitochondrion] -> 3 Ferricytochrome c C42H52FeN8O6S2 [mitochondrion] + 2 H2O [mitochondrion] + 7.75 H+ [cytosol] + 0.5 Ubiquinone 6 C39H58O4 [mitochondrion]
   Genes: TCDM_05015 and TCDM_05651 and TCDM_03402 and TCDM_07981

4. NADHdehydrogenase,mitochondrial (NADH2_u6am)
   5 H+ [mitochondrion] + Nicotinamide adenine dinucleotide - reduced [mitochondrion] + Ubiquinone 6 C39H58O4 [mitochondrion] -> 4 H+ [cytosol] + Nicotinamide adenine dinucleotide [mitochondrion] + Ubiquinol 6 C39H60O4 [mitochondrion]
   Genes: TCDM_07055

5. Succinate dehydrogenase  ubiquinone 6   mitochondrial (SUCD3_u6m), EC 1.3.5.1
   Flavin adenine dinucleotide reduced + Ubiquinone 6 C39H58O4 <-> Flavin adenine dinucleotide oxidized + Ubiquinol 6 C39H60O4  (mitochondrion)
   Genes: TCDM_06962

6. Alternativeoxidase (ALTOXIDm2)
   3.73439e-16 ATP C10H12N5O13P3 [cytosol] + 8.88178e-16 Dihydroxyacetone phosphate [peroxisome] + 3.73439e-16 H2O [cytosol] + 2.63983e-15 H+ [extracellular space] + 8.88178e-16 H+ [peroxisome] + 8.88178e-16 Nicotinamide adenine dinucleotide - reduced [peroxisome] + O2 [mitochondrion] + 3.73439e-16 L-Proline [extracellular space] + 2 Ubiquinol 6 C39H60O4 [mitochondrion] + 2.63983e-15 L-Threonine [extracellular space] -> 3.73439e-16 ADP C10H12N5O10P2 [cytosol] + 8.88178e-16 Glycerol 3-phosphate [peroxisome] + 2 H2O [mitochondrion] + 3.01327e-15 H+ [cytosol] + 8.88178e-16 Nicotinamide adenine dinucleotide [peroxisome] + 3.73439e-16 Phosphate [cytosol] + 3.73439e-16 L-Proline [cytosol] + 2 Ubiquinone 6 C39H58O4 [mitochondrion] + 2.63983e-15 L-Threonine [cytosol]
   Genes: TCDM_02901 and TCDM_07435

7. NADH dehydrogenase  cytosolicmitochondrial (NADH2_u6cm), EC 1.6.99.3
   H+ [cytosol] + Nicotinamide adenine dinucleotide - reduced [cytosol] + Ubiquinone 6 C39H58O4 [mitochondrion] -> Nicotinamide adenine dinucleotide [cytosol] + Ubiquinol 6 C39H60O4 [mitochondrion]
   Genes: TCDM_02932

Genes: TCDM_03646, TCDM_04251, TCDM_07023, TCDM_08090, TCDM_08665, TCDM_11273, TCDM_14522, TCDM_02932, TCDM_05015, TCDM_05651, TCDM_03402, TCDM_07981, TCDM_07055, TCDM_06962, TCDM_02901, TCDM_07435